One subsystem of GCA_025147485.1 (dienerlab/2026_strain_course), a genome-scale metabolic model of an organism or community that the file does not name: 6 reactions and 2 genes.

1. Dodecanoyl-[acyl-carrier-protein] hydrolase, EC 3.1.2.21
   H2O + Dodecanoyl-ACP -> H+ + ACP + ddca  (cytosol)
   Genes: CP102263_1_1448 or CP102263_1_3576

2. fatty-acyl-ACP hydrolase, EC 3.1.2.14
   H2O + Decanoyl-ACP -> H+ + ACP + Decanoate  (cytosol)

3. fatty-acyl-ACP hydrolase, EC 3.1.2.14
   H2O + Myristoyl-ACP -> H+ + ACP + Myristic acid  (cytosol)

4. fatty-acyl-ACP hydrolase, EC 3.1.2.14
   H2O + Octanoyl-ACP -> H+ + ACP + octanoate  (cytosol)

5. fatty-acyl-ACP hydrolase, EC 3.1.2.14
   H2O + Octadecanoyl-ACP -> H+ + ACP + ocdca  (cytosol)

6. RXN-9548, EC 3.1.2.14
   H2O + Stearoyl-[acyl-carrier protein] -> H+ + ACP + ocdca  (cytosol)

Subsystem: bacterial bioluminescence